Pathway: Nonribosomal peptide structures - Lactococcus lactis AI06
KEGG pathway llj01054
Organism: Lactococcus lactis AI06 (Prokaryotes > Bacteria > Bacilli > Lactococcus)
Derived from the reference map by orthology, which does not show that the pathway is active here.
Class: Metabolism > Metabolism of terpenoids and polyketides

Genes:
  racD (LG36_2163): Aspartate racemase [K01779; EC 5.1.1.13]

Compounds on the reference map, across all species:
L-Serine; Viomycin; Bleomycin B2; Microcystin LR; Gramicidin S; Pristinamycin IA; Mycosubtilin; Tyrocidine; Fengycin; Surfactin; Lichenysin D; Iturin A; Bacillomycin D; Syringomycin; Bacitracin A; Aminomalonyl-[acp]; Colibactin
